Nicotinate and nicotinamide metabolism in Homo sapiens
Subsystem of blankName (saracardoso/Metabolic_Models), a genome-scale metabolic model of Homo sapiens. It holds 32 reactions and 48 genes.

1. MAR00712, EC 1.1.1.42
   isocitrate + NADP+ => AKG + CO2 + NADPH  (peroxisome)
   Genes: IDH1 or IDH2
   Evidence: PMID 15173171, 10521434

2. MAR03992, EC 1.6.2.2
   2 ferricytochrome B5 + NADH => 2 ferrocytochrome B5 + H+ + NAD+  (cytosol)
   Genes: CYB5R4 or CYB5R3 or CYB5R1 or CYB5R2 or CYB5R5
   Evidence: PMID 2500149, 6841358, 7294831, 8143727 Closed in the default model.

3. MAR04228, EC 1.13.11.6
   3-hydroxyanthranilate + O2 => 2-amino-3-carboxymuconate semialdehyde + H+  (cytosol)
   Genes: HAAO
   Evidence: PMID 12007609

4. MAR04263, EC 3.6.1.22
   H2O + NAD+ => AMP + 2 H+ + nicotinamide D-ribonucleotide  (cytosol)
   Genes: NUDT12 Closed in the default model.

5. MAR04259, EC 3.5.1.42
   H2O + nicotinamide D-ribonucleotide => H+ + NH3 + nicotinate ribonucleotide  (cytosol)
   Evidence: PMID 7021549

6. MAR04252, EC 3.1.3.5
   H2O + nicotinate ribonucleotide => nicotinate D-ribonucleoside + Pi  (cytosol)
   Genes: ACP3 or NT5C2 or NT5C1A or NT5C3A or NT5C or NT5E or NT5C3B or RBAK or NT5C1B or NT5M or NT5C1B-RDH14
   Evidence: PMID 11690631, 17405878, 6284244, 7999131

7. MAR04253
   ATP + nicotinate D-ribonucleoside => ADP + H+ + nicotinate ribonucleotide  (cytosol)
   Genes: NMRK2 or NMRK1

8. MAR04254, EC 2.4.2.11
   H+ + nicotinate + PRPP <=> nicotinate ribonucleotide + PPi  (cytosol)
   Genes: NAPRT
   Evidence: PMID 17604275

9. MAR04257, EC 2.7.7.1, 2.7.7.18
   ATP + H+ + nicotinate ribonucleotide => deamido-NAD + PPi  (cytosol)
   Genes: NMNAT2 or NMNAT3 or NMNAT1 Closed in the default model.

10. MAR04255, EC 3.6.1.22, 3.6.1.9
   deamido-NAD + H2O => AMP + 2 H+ + nicotinate ribonucleotide  (cytosol)
   Genes: NUDT12 or ENPP3 or ENPP1
   Evidence: PMID 11579996, 11946484 Closed in the default model.

11. MAR04260, EC 6.3.5.1
   ATP + deamido-NAD + glutamine + H2O => AMP + glutamate + H+ + NAD+ + PPi  (cytosol)
   Genes: NADSYN1
   Evidence: PMID 11947665, 12547821, 2107886 Closed in the default model.

12. MAR04261, EC 6.3.5.1
   ATP + deamido-NAD + NH3 => AMP + NAD+ + PPi  (cytosol)
   Genes: NADSYN1 Closed in the default model.

13. MAR04662, EC 2.4.2.1
   nicotinate D-ribonucleoside + Pi => H+ + nicotinate + ribose-1-phosphate  (cytosol)
   Genes: PNP
   Evidence: PMID 2301, 37803

14. MAR08791, EC 2.4.2.1
   H+ + nicotinamide + ribose-1-phosphate <=> nicotinamide ribonucleoside + Pi  (cytosol)
   Genes: PNP

15. MAR04265, EC 2.7.1.22
   ATP + nicotinamide ribonucleoside => ADP + H+ + nicotinamide D-ribonucleotide  (cytosol)
   Genes: NMRK2 or NMRK1

16. MAR04262, EC 2.4.2.12
   nicotinamide D-ribonucleotide + PPi <=> H+ + nicotinamide + PRPP  (cytosol)
   Genes: NAMPT
   Evidence: PMID 12555668, 1443581, 14612543, 4344987, 6176238

17. MAR07676, EC 2.1.1.1
   nicotinamide + SAM => 1-methylnicotinamide + SAH  (cytosol)
   Genes: NNMT

18. MAR04251, EC 2.4.2.19
   2 H+ + PRPP + quinolinate => CO2 + nicotinate ribonucleotide + PPi  (cytosol)
   Genes: QPRT
   Evidence: PMID 17868694 Closed in the default model.

19. MAR04264, EC 3.1.3.5
   H2O + nicotinamide D-ribonucleotide => nicotinamide ribonucleoside + Pi  (cytosol)
   Genes: ACP3 or NT5C2 or NT5C1A or NT5C3A or NT5C or NT5E or NT5C3B or NT5C1B or NT5M or NT5C1B-RDH14 Closed in the default model.

20. Nicotinamide-Nucleotide Adenylyltransferase (MAR01542), EC 2.7.4.6
   ATP + H+ + nicotinamide D-ribonucleotide => NAD+ + PPi  (cytosol)
   Genes: NMNAT2 or NMNAT3

21. MAR04267, EC 2.7.7.1
   ATP + H+ + nicotinamide D-ribonucleotide => NAD+ + PPi  (mitochondria)
   Genes: NMNAT2 or NMNAT3 or NMNAT1 Closed in the default model.

22. MAR04269, EC 2.7.1.23
   ATP + NAD+ => ADP + H+ + NADP+  (cytosol)
   Genes: NADK or NADK2
   Evidence: PMID 11594753

23. MAR04270, EC 3.1.3.2
   H2O + NADP+ => NAD+ + Pi  (cytosol)
   Genes: ACP3 or ACP5 or ACP4 or ACP1 or PXYLP1 or ACP6 or ACP7 Closed in the default model.

24. MAR04276, EC 2.7.7.1
   ATP + H+ + nicotinate ribonucleotide => deamido-NAD + PPi  (nucleus)
   Genes: NMNAT1 Closed in the default model.

25. MAR04278, EC 6.3.5.1
   ATP + deamido-NAD + NH3 => AMP + NAD+ + PPi  (nucleus)
   Genes: NADSYN1 Closed in the default model.

26. MAR07142, EC 3.2.2.5
   H2O + NAD+ => ADP-ribose + H+ + nicotinamide  (extracellular)
   Genes: CD38 or BST1 Closed in the default model.

27. MAR07143, EC 3.2.2.5
   H2O + NAD+ => ADP-ribose + H+ + nicotinamide  (cytosol)
   Genes: CD38 or BST1 Closed in the default model.

28. MAR07623, EC 2.4.2.31
   [protein]-L-arginine + NAD+ => [protein]-omega-N-(ADP-D-ribosyl)-L-arginine + H+ + nicotinamide  (cytosol)
   Genes: SIRT6 or ART4 or ART1 or ART3 or ART5 Closed in the default model.

29. MAR07625, EC 2.4.2.31
   [protein]-L-arginine + H2O + NAD+ => [protein] + H+ + N(omega)-(ADP-D-ribosyl)-L-arginine + nicotinamide  (cytosol)
   Genes: SIRT6 or ART4 or ART1 or ART3 or ART5 Closed in the default model.

30. MAR07627, EC 3.2.2.5
   H2O + NADP+ => ADP-ribose-2-phosphate + H+ + nicotinamide  (cytosol)
   Genes: CD38 or BST1 Closed in the default model.

31. MAR08788, EC 3.2.2.5
   H2O + NADP+ => ADP-ribose-2-phosphate + H+ + nicotinamide  (extracellular)
   Genes: CD38 or BST1

32. MAR08790, EC 2.7.7.1
   ATP + H+ + nicotinamide D-ribonucleotide => NAD+ + PPi  (nucleus)
   Genes: NMNAT1 Closed in the default model.